One subsystem of KBase model GCF_000237145.1, a genome-scale metabolic model of Actinoplanes sp. SE50/110: 6 reactions and 9 genes.
The model file names no subsystems; reactions are grouped by the subsystem or pathway that their identifiers have in BiGG, VMH, KEGG or MetaCyc, so a group may be only a fragment of its pathway.

reaction | equation | compartment | EC | gene rule | PMID
1D-myo-Inositol 1-phosphate phosphohydrolase | H2O + Inositol 1-phosphate -> Phosphate + L-Inositol | cytosol | 3.1.3.25 | ACPL_RS11720 and ACPL_RS19025 and ACPL_RS32125 and ACPL_RS34695 | -
myo-Inositol-1-phosphate synthase | Inositol 1-phosphate <-> D-glucose-6-phosphate | cytosol | - | ACPL_RS40910 and ACPL_RS22575 | -
1D-myo-Inositol 4-phosphate phosphohydrolase | H2O + Inositol 4-phosphate -> Phosphate + L-Inositol | cytosol | 3.1.3.25 | ACPL_RS11720 and ACPL_RS19025 and ACPL_RS32125 and ACPL_RS34695 | -
2,4,6/3,5-Pentahydroxycyclohexanone hydro-lyase | 2-Inosose -> H2O + DKDI | cytosol | 4.2.1.44 | ACPL_RS13985 | -
3D-(3,5/4)-Trihydroxycyclohexane-1,2-dione acylhydrolase (decyclizing) | H2O + DKDI -> H+ + 5-Deoxy glucuronic acid | cytosol | 3.7.1.-, 3.7.1.22 | ACPL_RS13990 | -
5-Deoxy-glucuranate isomerase | 5-Deoxy glucuronic acid <-> DKH | cytosol | 5.3.1.- | ACPL_RS13995 | -

Subsystem: Inositol phosphate metabolism